# Arginine and proline metabolism - Mycobacterium avium subsp. paratuberculosis K-10
KEGG pathway mpa00330
Organism: Mycobacterium avium subsp. paratuberculosis K-10 (Prokaryotes > Bacteria > Actinomycetota > Mycobacterium)
Derived from the reference map by orthology, which does not show that the pathway is active here.
Class: Metabolism > Amino acid metabolism

Proline metabolism (module M00972, complete in this genome):
(1) L-Ornithine <=> L-Glutamate 5-semialdehyde. L-Ornithine + 2-Oxoglutarate <=> L-Glutamate 5-semialdehyde + L-Glutamate (R00667, EC 2.6.1.13). Catalysed by ornithine--oxo-acid transaminase: rocD1 (MAP_2094c).
(2) L-Glutamate 5-semialdehyde <=> (S)-1-Pyrroline-5-carboxylate. L-Glutamate 5-semialdehyde <=> (S)-1-Pyrroline-5-carboxylate + H2O (R03314). Non-enzymatic.
(3) (S)-1-Pyrroline-5-carboxylate <=> L-Proline. L-Proline + NAD+ <=> (S)-1-Pyrroline-5-carboxylate + NADH + H+ (R01248, EC 1.5.1.2). Catalysed by pyrroline-5-carboxylate reductase: proC (MAP_3991). Alternatively: L-Proline + NADP+ <=> (S)-1-Pyrroline-5-carboxylate + NADPH + H+ (R01251, EC 1.5.1.2). Catalysed by pyrroline-5-carboxylate reductase: proC.
(4) L-Proline => (S)-1-Pyrroline-5-carboxylate. L-Proline + Quinone <=> (S)-1-Pyrroline-5-carboxylate + Hydroquinone (R01253, EC 1.5.5.2). Catalysed by proline dehydrogenase: MAP_2592c.

Proline biosynthesis, glutamate => proline (module M00015, complete in this genome):
(1) L-Glutamate => L-Glutamyl 5-phosphate. ATP + L-Glutamate <=> ADP + L-Glutamyl 5-phosphate (R00239, EC 2.7.2.11). Catalysed by glutamate 5-kinase: proB (MAP_2263c).
(2) L-Glutamyl 5-phosphate => L-Glutamate 5-semialdehyde. L-Glutamate 5-semialdehyde + Orthophosphate + NADP+ <=> L-Glutamyl 5-phosphate + NADPH + H+ (R03313, EC 1.2.1.41). Catalysed by glutamate-5-semialdehyde dehydrogenase: proA (MAP_2247c).
(3) L-Glutamate 5-semialdehyde <=> (S)-1-Pyrroline-5-carboxylate. L-Glutamate 5-semialdehyde <=> (S)-1-Pyrroline-5-carboxylate + H2O (R03314). Non-enzymatic.
(4) (S)-1-Pyrroline-5-carboxylate <=> L-Proline. Reaction R01251 (proC), as in step 3 of module M00972.

Polyamine biosynthesis, arginine => agmatine => putrescine => spermidine (module M00133, partly present):
(1) L-Arginine => Agmatine. L-Arginine <=> Agmatine + CO2 (R00566, EC 4.1.1.19). Catalysed by arginine decarboxylase: MAP_2144.
(2) Agmatine => Putrescine. Reaction R01157. No gene is listed for this step.
(3) New starting compound: S-Adenosyl-L-methionine => S-Adenosylmethioninamine. Reaction R00178. No gene is listed for this step.
(4) S-Adenosylmethioninamine + Putrescine => Spermidine. S-Adenosylmethioninamine + Putrescine <=> 5'-Methylthioadenosine + Spermidine (R01920, EC 2.5.1.16). Catalysed by spermidine synthase: speE (MAP_1031c).

GABA biosynthesis, eukaryotes, putrescine => GABA (module M00135, partly present):
(1) Putrescine => N-Acetylputrescine. Reaction R01156. No gene is listed for this step.
(2) N-Acetylputrescine => N4-Acetylaminobutanal. N-Acetylputrescine + H2O + Oxygen <=> N4-Acetylaminobutanal + Ammonia + Hydrogen peroxide (R04025, EC 1.4.3.4). Catalysed by monoamine oxidase: MAP_3228.
(3) N4-Acetylaminobutanal => 4-Acetamidobutanoate. N4-Acetylaminobutanal + NAD+ + H2O <=> 4-Acetamidobutanoate + NADH + H+ (R05050, EC 1.2.1.3). Catalysed by aldehyde dehydrogenase (NAD+): aldA (MAP_0602), aldA (MAP_0755), MAP_1658, MAP_2338, MAP_2583c, MAP_2648c, MAP_3513, MAP_3566, MAP_3662c.
(4) 4-Acetamidobutanoate => 4-Aminobutanoate. Reaction R01987. No gene is listed for this step.

Further reactions:
* L-Glutamate 5-semialdehyde => L-Glutamate. L-Glutamate 5-semialdehyde + NADP+ + H2O <=> L-Glutamate + NADPH + H+ (R13148, EC 1.2.1.88). Catalysed by 1-pyrroline-5-carboxylate dehydrogenase: rocA (MAP_2593c).
* L-Arginine => L-Ornithine. L-Arginine + 2 H2O <=> L-Ornithine + CO2 + 2 Ammonia (R13308, EC 3.5.3.27). Catalysed by arginine dihydrolase: MAP_2095c.
* 4-Guanidinobutanamide => 4-Guanidinobutanoate. 4-Guanidinobutanamide + H2O <=> 4-Guanidinobutanoate + Ammonia (R03180, EC 3.5.1.4). Catalysed by amidase: MAP_0581c, amiA2 (MAP_2143), amiB2 (MAP_2509c), amiC (MAP_2954c).
* 4-Aminobutyraldehyde => 4-Aminobutanoate. 4-Aminobutyraldehyde + NADP+ + H2O <=> 4-Aminobutanoate + NADPH + H+ (R01986, EC 1.2.1.3). Catalysed by aldehyde dehydrogenase (NAD+): aldA, MAP_1658, MAP_2338, MAP_2583c, MAP_2648c, MAP_3513, MAP_3566, MAP_3662c.
* 4-Aminobutyraldehyde => 4-Aminobutanoate. 4-Aminobutyraldehyde + NAD+ + H2O <=> 4-Aminobutanoate + NADH + H+ (R02549, EC 1.2.1.3). Catalysed by aldehyde dehydrogenase (NAD+): aldA, MAP_1658, MAP_2338, MAP_2583c, MAP_2648c, MAP_3513, MAP_3566, MAP_3662c.
* L-Glutamate 5-semialdehyde => L-Glutamate. L-Glutamate 5-semialdehyde + NAD+ + H2O <=> L-Glutamate + NADH + H+ (R00245, EC 1.2.1.88). Catalysed by 1-pyrroline-5-carboxylate dehydrogenase: rocA.
* (S)-1-Pyrroline-5-carboxylate => L-Glutamate. (S)-1-Pyrroline-5-carboxylate + NAD+ + 2 H2O <=> L-Glutamate + NADH + H+ (R00707, EC 1.2.1.88). Catalysed by 1-pyrroline-5-carboxylate dehydrogenase: rocA.
* L-1-Pyrroline-3-hydroxy-5-carboxylate => Hydroxyproline. Hydroxyproline + NAD+ <=> L-1-Pyrroline-3-hydroxy-5-carboxylate + NADH + H+ (R03291, EC 1.5.1.2). Catalysed by pyrroline-5-carboxylate reductase: proC.
* L-1-Pyrroline-3-hydroxy-5-carboxylate => Hydroxyproline. Hydroxyproline + NADP+ <=> L-1-Pyrroline-3-hydroxy-5-carboxylate + NADPH + H+ (R03293, EC 1.5.1.2). Catalysed by pyrroline-5-carboxylate reductase: proC.
* L-4-Hydroxyglutamate semialdehyde => L-erythro-4-Hydroxyglutamate. L-erythro-4-Hydroxyglutamate + NADH + H+ <=> L-4-Hydroxyglutamate semialdehyde + NAD+ + H2O (R05051, EC 1.2.1.88). Catalysed by 1-pyrroline-5-carboxylate dehydrogenase: rocA.
* L-1-Pyrroline-3-hydroxy-5-carboxylate => L-erythro-4-Hydroxyglutamate. L-1-Pyrroline-3-hydroxy-5-carboxylate + NAD+ + 2 H2O <=> L-erythro-4-Hydroxyglutamate + NADH + H+ (R04444, EC 1.2.1.88). Catalysed by 1-pyrroline-5-carboxylate dehydrogenase: rocA.
* L-1-Pyrroline-3-hydroxy-5-carboxylate => L-erythro-4-Hydroxyglutamate. L-1-Pyrroline-3-hydroxy-5-carboxylate + NADP+ + 2 H2O <=> L-erythro-4-Hydroxyglutamate + NADPH + H+ (R04445, EC 1.2.1.88). Catalysed by 1-pyrroline-5-carboxylate dehydrogenase: rocA.
* D-Proline => 1-Pyrroline-2-carboxylate. D-Proline + Oxygen <=> 1-Pyrroline-2-carboxylate + Hydrogen peroxide (R02894, EC 1.4.3.3). Catalysed by D-amino-acid oxidase: aao (MAP_1629c).
* L-Ornithine <=> L-Proline. L-Ornithine <=> L-Proline + Ammonia (R00671, EC 4.3.1.12). Catalysed by arginine dihydrolase / ornithine cyclodeaminase: MAP_2095c.
* Peptide => L-Proline. Peptide + H2O <=> L-Proline + Peptide (R00135, EC 3.4.11.5). Catalysed by proline iminopeptidase: MAP_0684c.

Compounds on the reference map, across all species:
Peptide; S-Adenosyl-L-methionine; Pyruvate; L-Glutamate; Glyoxylate; L-Arginine; L-Ornithine; Urea; Putrescine; L-Proline; Agmatine; Sarcosine; p-Coumaroyl-CoA; Creatine; Spermidine; 4-Aminobutanoate; Feruloyl-CoA; 5-Aminopentanoate; N-Carbamoylputrescine; L-Aspartate 4-semialdehyde; Nitric oxide; 4-Aminobutyraldehyde; Guanidinoacetate; Spermine; D-Proline; Creatinine; Homocarnosine; 1,3-Diaminopropane; 4-Guanidinobutanoate; N-Carbamoylsarcosine; 5-Amino-2-oxopentanoic acid; S-Adenosylmethioninamine; Hydroxyproline; L-Glutamate 5-semialdehyde; N-Acetyl-L-glutamate 5-semialdehyde; Nopaline; Phosphocreatine; N-Methylhydantoin; 4-Guanidinobutanal; N-Acetylputrescine; 4-Acetamidobutanoate; 4-Guanidinobutanamide; Phosphoguanidinoacetate; L-Glutamyl 5-phosphate; N2-Succinyl-L-arginine; Norspermidine; N2-Succinyl-L-ornithine; 1-Pyrroline-2-carboxylate; 5-Guanidino-2-oxopentanoate; (S)-1-Pyrroline-5-carboxylate; Octopine; L-1-Pyrroline-3-hydroxy-5-carboxylate; trans-3-Hydroxy-L-proline; N-Succinyl-L-glutamate; N-Succinyl-L-glutamate 5-semialdehyde; N(omega)-Hydroxyarginine; N4-Acetylaminobutanal; L-4-Hydroxyglutamate semialdehyde; L-Arginine phosphate; (4R)-4-Hydroxy-2-oxoglutarate; L-erythro-4-Hydroxyglutamate; Feruloylputrescine; gamma-L-Glutamylputrescine; gamma-Glutamyl-gamma-aminobutyraldehyde; 4-(L-gamma-Glutamylamino)butanoate; Carboxyspermidine; Carboxynorspermidine; p-Coumaroylputrescine; cis-3-Hydroxy-L-proline; N1-(3-Aminopropyl)agmatine; N1-[(S)-3-amino-3-carboxypropyl]agmatine

Modules complete in this genome:
* Proline biosynthesis, glutamate => proline (M00015)
* Proline degradation, proline => glutamate (M00970)
* Proline metabolism (M00972)

Related pathways:
* Citrate cycle (TCA cycle); Arginine biosynthesis; Alanine, aspartate and glutamate metabolism; Glycine, serine and threonine metabolism; Cysteine and methionine metabolism; Lysine degradation; beta-Alanine metabolism; D-Amino acid metabolism; Glutathione metabolism; Glyoxylate and dicarboxylate metabolism; Butanoate metabolism; Pantothenate and CoA biosynthesis
